Path2Models BMID000000140422: Citrate cycle (TCA cycle)
Organism: Frateuria aurantia (strain ATCC 33424 / DSM 6220 / NBRC 3245 / NCIMB 13370)
25 reactions and 32 genes.
The model assigns no subsystems; reactions are grouped by the KEGG pathway of their KEGG reaction, so a group may be only a fragment of its pathway. Arrows are two-way because the pipeline did not curate directions.

1. oxalosuccinate carboxy-lyase (2-oxoglutarate-forming), EC 1.1.1.41, 1.1.1.42, 4.1.1.-
   H(+) + oxalatosuccinate(3-) <=> CO(2) + 2-oxoglutarate  (intracellular)
   Genes: Fraau_0099 or Fraau_2557

2. R00621, EC 1.2.4.2
   2 H(+) + 2-oxoglutarate + Thiamine diphosphate <=> CO(2) + 3-Carboxy-1-hydroxypropyl-ThPP  (intracellular)
   Genes: Fraau_1676 or Fraau_1674 or Fraau_1675 or Fraau_2586 or Fraau_2684

3. R03316, EC 1.2.4.2
   [Dihydrolipoyllysine-residue succinyltransferase] S-succinyldihydrolipoyllysine + Thiamine diphosphate <=> 3-Carboxy-1-hydroxypropyl-ThPP + Enzyme N6-(lipoyl)lysine  (intracellular)
   Genes: Fraau_1676 or Fraau_1674 or Fraau_1675 or Fraau_2586 or Fraau_2684

4. R03270, EC 1.2.4.1
   H(+) + [Dihydrolipoyllysine-residue acetyltransferase] S-acetyldihydrolipoyllysine + Thiamine diphosphate <=> 2-Hydroxyethyl-ThPP + Enzyme N6-(lipoyl)lysine  (intracellular)
   Genes: Fraau_1141 or Fraau_1142 or Fraau_2588 or Fraau_2589 or Fraau_2698 or Fraau_1140 or Fraau_1674 or Fraau_2586 or Fraau_2587 or Fraau_2684 or Fraau_2685

5. pyruvate:thiamin diphosphate acetaldehydetransferase (decarboxylating), EC 1.2.4.1, 2.2.1.6, 4.1.1.1
   H(+) + H(+) + pyruvate + Thiamine diphosphate <=> CO(2) + 2-Hydroxyethyl-ThPP  (intracellular)
   Genes: Fraau_1141 or Fraau_1142 or Fraau_2588 or Fraau_2589 or Fraau_2698 or Fraau_1250 or Fraau_2640 or Fraau_3200 or Fraau_3201 or Fraau_1140 or Fraau_1674 or Fraau_2586 or Fraau_2587 or Fraau_2684 or Fraau_2685

6. Isocitrate:NAD+ oxidoreductase (decarboxylating), EC 1.1.1.286, 1.1.1.41
   NAD(+) + isocitrate(3-) <=> NADH(2-) + CO(2) + 2-oxoglutarate  (intracellular)
   Genes: Fraau_2557 or Fraau_0099

7. 2-oxoglutarate:ferredoxin oxidoreductase (decarboxylating), EC 1.2.7.3
   2 H(+) + CO(2) + 2 reduced ferredoxin + succinyl-CoA(5-) <=> CoA + 2 oxidized ferredoxin + 2-oxoglutarate  (intracellular)
   Genes: Fraau_1674 or Fraau_1675 or Fraau_1676 or Fraau_2586 or Fraau_2684

8. pyruvate:ferredoxin 2-oxidoreductase (CoA-acetylating), EC 1.2.7.-, 1.2.7.1
   H(+) + CO(2) + reduced ferredoxin + acetyl-CoA(4-) <=> CoA + oxidized ferredoxin + pyruvate  (intracellular)
   Genes: Fraau_1140 or Fraau_1141 or Fraau_1142 or Fraau_1674 or Fraau_2586 or Fraau_2587 or Fraau_2588 or Fraau_2589 or Fraau_2684 or Fraau_2685 or Fraau_2698

9. ATP:oxaloacetate carboxy-lyase (transphosphorylating;phosphoenolpyruvate-forming), EC 4.1.1.49
   CO(2) + ADP + phosphoenolpyruvate <=> ATP + oxaloacetate  (intracellular)
   Genes: Fraau_0346

10. acetyl-CoA:oxaloacetate C-acetyltransferase (thioester-hydrolysing), EC 2.3.3.1, 2.3.3.3, 4.1.3.7
   H2O + acetyl-CoA(4-) + oxaloacetate <=> H(+) + CoA + citrate  (intracellular)
   Genes: Fraau_2785

11. citrate hydro-lyase (cis-aconitate-forming), EC 4.2.1.3, 4.2.1.4
   H2O + cis-aconitate(3-) <=> citrate  (intracellular)
   Genes: Fraau_2377 or Fraau_2378

12. acetyl-CoA:oxaloacetate C-acetyltransferase [(pro-S)-carboxymethyl-forming, ADP-phosphorylating], EC 2.3.3.8, 4.1.3.6
   CoA + citrate + ATP <=> acetyl-CoA(4-) + oxaloacetate + ADP + phosphate  (intracellular)
   Genes: Fraau_2785

13. acetyl-CoA:enzyme N6-(dihydrolipoyl)lysine S-acetyltransferase, EC 2.3.1.12
   dihydrolipoylprotein + acetyl-CoA(4-) <=> CoA + [Dihydrolipoyllysine-residue acetyltransferase] S-acetyldihydrolipoyllysine  (intracellular)
   Genes: Fraau_1140 or Fraau_2587 or Fraau_2685 or Fraau_1141 or Fraau_1142 or Fraau_1674 or Fraau_2586 or Fraau_2588 or Fraau_2589 or Fraau_2684 or Fraau_2698

14. (S)-malate:NAD+ oxidoreductase, EC 1.1.1.299, 1.1.1.37, 1.1.1.38
   H(+) + NADH(2-) + oxaloacetate <=> NAD(+) + (S)-malate  (intracellular)
   Genes: Fraau_1156

15. (S)-malate hydro-lyase (fumarate-forming), EC 4.2.1.2
   H2O + fumarate(2-) <=> (S)-malate  (intracellular)
   Genes: Fraau_0567 or Fraau_1681

16. enzyme N6-(dihydrolipoyl)lysine:NAD+ oxidoreductase, EC 1.8.1.4
   H(+) + NADH(2-) + Enzyme N6-(lipoyl)lysine <=> dihydrolipoylprotein + NAD(+)  (intracellular)
   Genes: Fraau_1674 or Fraau_2586 or Fraau_2684 or Fraau_1675 or Fraau_1676 or Fraau_1140 or Fraau_1141 or Fraau_1142 or Fraau_2587 or Fraau_2588 or Fraau_2589 or Fraau_2685 or Fraau_2698

17. succinyl-CoA:enzyme N6-(dihydrolipoyl)lysine S-succinyltransferase, EC 2.3.1.61
   dihydrolipoylprotein + succinyl-CoA(5-) <=> CoA + [Dihydrolipoyllysine-residue succinyltransferase] S-succinyldihydrolipoyllysine  (intracellular)
   Genes: Fraau_1675 or Fraau_1674 or Fraau_1676 or Fraau_2586 or Fraau_2684

18. GTP:oxaloacetate carboxy-lyase (adding GTP;phosphoenolpyruvate-forming), EC 4.1.1.32
   H(+) + oxaloacetate + GTP <=> CO(2) + GDP(2-) + phosphoenolpyruvate  (intracellular)
   Genes: Fraau_0346

19. ITP:oxaloacetate carboxy-lyase (adding ITP; phosphoenolpyruvate-forming), EC 4.1.1.32, 4.1.1.49
   H(+) + CO(2) + phosphoenolpyruvate + IDP <=> ITP(3-) + oxaloacetate  (intracellular)
   Genes: Fraau_0346

20. Succinate:CoA ligase (IDP-forming), EC 6.2.1.4
   H(+) + phosphate + IDP + succinyl-CoA(5-) <=> CoA + succinate(2-) + ITP(3-)  (intracellular)
   Genes: Fraau_2899 or Fraau_2900

21. Succinate:CoA ligase (ADP-forming), EC 6.2.1.4, 6.2.1.5
   ADP + phosphate + succinyl-CoA(5-) <=> CoA + succinate(2-) + ATP  (intracellular)
   Genes: Fraau_2899 or Fraau_2900

22. Succinate:CoA ligase (GDP-forming), EC 6.2.1.4
   H(+) + CoA + succinate(2-) + GTP <=> GDP(2-) + phosphate + succinyl-CoA(5-)  (intracellular)
   Genes: Fraau_2899 or Fraau_2900

23. Succinate:ubiquinone oxidoreductase, EC 1.3.5.1
   succinate(2-) + Ubiquinone <=> Ubiquinol + fumarate(2-)  (intracellular)
   Genes: Fraau_1643 or Fraau_1644 or Fraau_1645 or Fraau_1646

24. Isocitrate:NADP+ oxidoreductase, EC 1.1.1.42
   H(+) + oxalatosuccinate(3-) + NADPH <=> NADP(+) + isocitrate(3-)  (intracellular)
   Genes: Fraau_0099 or Fraau_2557

25. isocitrate hydro-lyase (cis-aconitate-forming), EC 4.2.1.3
   H2O + cis-aconitate(3-) <=> isocitrate(3-)  (intracellular)
   Genes: Fraau_2377 or Fraau_2378